iNJ661_biomass9_plus_vitamins_0.052 (SBRG/MetPath): Valine  Leucine  and Isoleucine Metabolism
Organism: Mycobacterium tuberculosis H37Rv
14 reactions and 12 genes.

- 2 Oxobutanoate + H + Pyruvate → S 2 Aceto 2 hydroxybutanoate + CO2 in the cytosol. 2 aceto 2 hydroxybutanoate synthase (EC 2.2.1.6), no gene assigned.
- S 2 Aceto 2 hydroxybutanoate + H + Nicotinamide adenine dinucleotide phosphate reduced → R 2 3 Dihydroxy 3 methylpentanoate + NADP+ in the cytosol. ketol acid reductoisomerase 2 Aceto 2 hydroxybutanoate (EC 1.1.1.86), encoded by ilvC [Rv3001c].
- R 2 3 Dihydroxy 3 methylpentanoate → S 3 Methyl 2 oxopentanoate + H2O in the cytosol. Dihydroxy acid dehydratase 2 3 dihydroxy 3 methylpentanoate (EC 4.2.1.9), no gene assigned.
- 2 Oxoglutarate + L Isoleucine ⇌ S 3 Methyl 2 oxopentanoate + L Glutamate in the cytosol. isoleucine transaminase (EC 2.6.1.42), encoded by ilvE [Rv2210c].
- 2 Oxoglutarate + L Leucine ⇌ 4 Methyl 2 oxopentanoate + L Glutamate in the cytosol. leucine transaminase (EC 2.6.1.6), encoded by ilvE [Rv2210c].
- 2 Oxoglutarate + L Valine ⇌ 3 Methyl 2 oxobutanoate + L Glutamate in the cytosol. valine transaminase (EC 2.6.1.42), encoded by ilvE [Rv2210c].
- 3 Methyl 2 oxobutanoate + Acetyl CoA + H2O → 3 Carboxy 3 hydroxy 4 methylpentanoate + CoA + H in the cytosol. 2 isopropylmalate synthase (EC 4.1.3.12), encoded by leuA [Rv3710].
- 2 Isopropylmaleate + H2O ⇌ 3 Carboxy 3 hydroxy 4 methylpentanoate in the cytosol. 2 isopropylmalate hydratase (EC 4.2.1.33), encoded by leuD [Rv2987c] and leuC [Rv2988c].
- H + 2 Pyruvate → S 2 Acetolactate + CO2 in the cytosol. acetolactate synthase (EC 4.1.3.18), encoded by (ilvG [Rv1820] and ilvN [Rv3002c]) or (ilvN [Rv3002c] and ilvX [Rv3509c]) or (ilvN [Rv3002c] and ilvB1 [Rv3003c]) or (ilvN [Rv3002c] and ilvB2 [Rv3470c]) or (ilvN [Rv3002c] and ilvX [Rv3509c]).
- S 2 Acetolactate + H + Nicotinamide adenine dinucleotide phosphate reduced → R 2 3 Dihydroxy 3 methylbutanoate + NADP+ in the cytosol. acetohydroxy acid isomeroreductase (EC 1.1.1.86), encoded by ilvC [Rv3001c].
- R 2 3 Dihydroxy 3 methylbutanoate → 3 Methyl 2 oxobutanoate + H2O in the cytosol. dihydroxy acid dehydratase 2 3 dihydroxy 3 methylbutanoate (EC 4.2.1.9), encoded by ilvD [Rv0189c].
- 3 Carboxy 2 hydroxy 4 methylpentanoate + NAD+ → 3 Carboxy 4 methyl 2 oxopentanoate + H + Nicotinamide adenine dinucleotide reduced in the cytosol. 3 isopropylmalate dehydrogenase (EC 1.1.1.85), encoded by leuB [Rv2995c].
- 3 Carboxy 4 methyl 2 oxopentanoate + H → 4 Methyl 2 oxopentanoate + CO2 in the cytosol. 2 Oxo 4 methyl 3 carboxypentanoate decarboxylation (EC 1.1.1.85), no gene assigned.
- 3 Carboxy 2 hydroxy 4 methylpentanoate ⇌ 2 Isopropylmaleate + H2O in the cytosol. 3 isopropylmalate dehydratase (EC 4.2.1.33), encoded by leuD [Rv2987c] and leuC [Rv2988c].